L_lactis_NZ9000 (DriesClose/Validation-PaRMMoSaHN): glycogen degradation I
Organism: an organism or community that the file does not name
24 reactions and 5 genes.

1. sucrose glucohydrolase, EC 3.2.1.20
   H2O + Sucrose -> D-Glucose + D-Fructose  (cytosol)
   Genes: KDHFCO_09670

2. ATP:D-glucose 6-phosphotransferase, EC 2.7.1.1, 2.7.1.2
   D-Glucose + ATP -> H+ + ADP + D-glucose-6-phosphate  (cytosol)
   Genes: KDHFCO_11945

3. alpha-D-Glucose 1-phosphate 1,6-phosphomutase, EC 5.4.2.2, 2.7.5.1
   Glucose-1-phosphate <-> D-glucose-6-phosphate  (cytosol)

4. Amylomaltase (maltotriose), EC 2.4.1.25, 2.4.1.3
   Maltose + Amylotriose <-> D-Glucose + Maltotetraose  (cytosol)
   Genes: KDHFCO_03925

5. Amylomaltase (maltotetraose), EC 2.4.1.25, 2.4.1.3
   Maltose + Maltotetraose <-> D-Glucose + Maltopentaose  (cytosol)
   Genes: KDHFCO_03925

6. Amylomaltase (maltopentaose), EC 2.4.1.25, 2.4.1.3
   Maltose + Maltopentaose <-> D-Glucose + Maltohexaose  (cytosol)
   Genes: KDHFCO_03925

7. Amylomaltase (maltohexaose), EC 2.4.1.25, 2.4.1.3
   Maltose + Maltohexaose <-> D-Glucose + Maltoheptaose  (cytosol)
   Genes: KDHFCO_03925

8. D-Ribose 1,5-phosphomutase, EC 5.4.2.7, 2.7.5.6
   Ribose 1-phosphate <-> ribose-5-phosphate  (cytosol)
   Genes: KDHFCO_08300

9. alpha-D-Hexose 1-phosphate 1,6-phosphomutase, EC 5.4.2.2, 2.7.5.1
   alpha-D-Hexose 1-phosphate <-> alpha-D-Hexose 6-phosphate  (cytosol)

10. Maltodextrin glucosidase (maltotriose), EC 3.2.1.20
   H2O + Amylotriose -> Maltose + D-Glucose  (cytosol)
   Genes: KDHFCO_09670

11. maltose glucohydrolase, EC 3.2.1.20
   H2O + Maltose -> 2 D-Glucose  (cytosol)
   Genes: KDHFCO_09670

12. 1,4-alpha-D-Glucan:orthophosphate alpha-D-glucosyltransferase, EC 2.4.1.1
   Phosphate + Starch -> Glucose-1-phosphate + Amylose  (cytosol)
   Genes: KDHFCO_09675

13. glycogen phosphorylase, EC 2.4.1.1
   Phosphate + branching glycogen <-> Glucose-1-phosphate + glycogen(n-1)branch  (cytosol)
   Genes: KDHFCO_09675

14. alpha-D-glucose 1,6-phosphomutase, EC 5.4.2.2, 2.7.5.1
   Glucose-1-phosphate <-> beta-D-Glucose 6-phosphate  (cytosol)

15. Maltodextrin glucosidase (dextrin), EC 3.2.1.20
   5 H2O + Dextrin -> 6 D-Glucose  (cytosol)
   Genes: KDHFCO_09670

16. maltose glucohydrolase, EC 3.2.1.20
   H2O + alpha-Maltose -> 2 ALPHA-D-GLUCOSE  (cytosol)
   Genes: KDHFCO_09670

17. ATP:alpha-D-glucose 6-phosphotransferase, EC 2.7.1.1, 2.7.1.2
   ATP + ALPHA-D-GLUCOSE -> H+ + ADP + 6-O-phosphonato-alpha-D-glucopyranose  (cytosol)
   Genes: KDHFCO_11945

18. maltose glucohydrolase, EC 3.2.1.20
   H2O + beta-Maltose -> 2 ALPHA-D-GLUCOSE  (cytosol)
   Genes: KDHFCO_09670

19. sucrose glucohydrolase, EC 3.2.1.20
   H2O + Sucrose -> beta-D-Glucose + D-Fructose  (cytosol)
   Genes: KDHFCO_09670

20. ATP:beta-D-glucose 6-phosphotransferase, EC 2.7.1.1, 2.7.1.2
   beta-D-Glucose + ATP -> H+ + ADP + beta-D-Glucose 6-phosphate  (cytosol)
   Genes: KDHFCO_11945

21. sucrose glucohydrolase, EC 3.2.1.20
   H2O + Sucrose -> D-Fructose + ALPHA-D-GLUCOSE  (cytosol)
   Genes: KDHFCO_09670

22. D-Ribose 1,5-phosphomutase, EC 5.4.2.7, 2.7.5.6
   Ribose 1-phosphate <-> alpha-D-Ribose 5-phosphate  (cytosol)
   Genes: KDHFCO_08300

23. R06185, EC 2.4.1.1
   Phosphate + Dextrin -> Glucose-1-phosphate + Amylose  (cytosol)
   Genes: KDHFCO_09675

24. maltodextrin glucosidase, EC 3.2.1.20
   3 H2O + Maltodextrin -> 4 D-Glucose  (cytosol)
   Genes: KDHFCO_09670